One subsystem of Path2Models BMID000000141548, a genome-scale metabolic model of Mycobacterium smegmatis (strain ATCC 700084 / mc(2)155): 3 reactions and 5 genes.
The model assigns no subsystems; reactions are grouped by the KEGG pathway of their KEGG reaction, so a group may be only a fragment of its pathway. Arrows are two-way because the pipeline did not curate directions.

1. Glutathione: 15-HPETE oxidoreductase, EC 1.11.1.9
   15(S)-HPETE(1-) + 2 glutathione ⇌ glutathione disulfide(2-) + H2O + 15(S)-HETE(1-)  (intracellular)
   Genes: MSMEG_5837

2. Glutathione: 5-HPETE oxidoreductase, EC 1.11.1.9
   2 glutathione + 5(S)-HPTE ⇌ glutathione disulfide(2-) + H2O + 5-hydroxy-6E,8Z,11Z,14Z-icosatetraenoate  (intracellular)
   Genes: MSMEG_5837

3. (5-Glutamyl)-peptide:amino-acid 5-glutamyltransferase, EC 2.3.2.2
   H(+) + an L-amino acid + leukotriene C4 ⇌ 5-L-glutamyl amino acid + leukotriene D4  (intracellular)
   Genes: MSMEG_0184 or MSMEG_1463 or MSMEG_1615 or MSMEG_3076

Subsystem: Arachidonic acid metabolism